Path2Models BMID000000142374: Alanine, aspartate and glutamate metabolism
Organism: Zymomonas mobilis subsp. mobilis (strain ATCC 10988 / DSM 424 / LMG 404 / NCIMB 8938 / NRRL B-806 / ZM1)
24 reactions and 19 genes.
The model assigns no subsystems; reactions are grouped by the KEGG pathway of their KEGG reaction, so a group may be only a fragment of its pathway. Arrows are two-way because the pipeline did not curate directions.

1. 5-phosphoribosylamine:diphosphate phospho-alpha-D-ribosyltransferase (glutamate-amidating) (MNXR55597_i), EC 2.4.2.14
   H2O + L-glutamine zwitterion + 5-phosphoribosyl diphosphate <-> diphosphate(3-) + 5-phosphonato-D-ribosylaminium(1-) + L-glutamate  (intracellular)
   Genes: Zmob_1574

2. hydrogen-carbonate:L-glutamine amido-ligase (ADP-forming, carbamate-phosphorylating) (MNXR33037_i), EC 6.3.5.5
   H2O + 2 ATP + L-glutamine zwitterion + bicarbonate <-> 2 H(+) + carbamoyl phosphate(2-) + 2 ADP + L-glutamate + phosphate  (intracellular)
   Genes: Zmob_1521 or Zmob_1522

3. carbamoyl-phosphate:L-aspartate carbamoyltransferase (MNXR856_i), EC 2.1.3.2
   H(+) + N-carbamoyl-L-aspartate(2-) + phosphate <-> carbamoyl phosphate(2-) + L-aspartate(1-)  (intracellular)
   Genes: Zmob_0499

4. IMP:L-aspartate ligase (GDP-forming) (MNXR54990_i), EC 6.3.4.4
   H(+) + IMP(2-) + L-aspartate(1-) + GTP <-> 2 H(+) + GDP(2-) + N(6)-(1,2-dicarboxylatoethyl)-AMP(4-) + phosphate  (intracellular)
   Genes: Zmob_1453

5. N6-(1,2-dicarboxyethyl)AMP AMP-lyase (fumarate-forming) (MNXR514_i), EC 4.3.2.2
   AMP + fumarate(2-) <-> N(6)-(1,2-dicarboxylatoethyl)-AMP(4-)  (intracellular)
   Genes: Zmob_0618

6. L-aspartate 4-carboxy-lyase (L-alanine-forming) (MNXR5617_i), EC 4.1.1.12
   H(+) + L-aspartate(1-) <-> CO(2) + L-alanine zwitterion  (intracellular)
   Genes: Zmob_1458

7. L-Alanine:2-oxoglutarate aminotransferase (MNXR32635_i), EC 2.6.1.2
   pyruvate + L-glutamate <-> 2-oxoglutarate + L-alanine zwitterion  (intracellular)
   Genes: Zmob_0884

8. L-Aspartate:2-oxoglutarate aminotransferase (MNXR32641_i), EC 2.6.1.1
   oxaloacetate + L-glutamate <-> 2-oxoglutarate + L-aspartate(1-)  (intracellular)
   Genes: Zmob_0884

9. L-Glutamate:NADP+ oxidoreductase (transaminating) (MNXR31609_i), EC 1.4.1.13
   H(+) + 2-oxoglutarate + L-glutamine zwitterion + NADPH <-> NADP(+) + 2 L-glutamate  (intracellular)
   Genes: Zmob_0208 or Zmob_0209 or Zmob_0884

10. L-glutamate:NAD+ oxidoreductase (transaminating) (MNXR31608_i), EC 1.4.1.14
   H(+) + NADH(2-) + 2-oxoglutarate + L-glutamine zwitterion <-> NAD(+) + 2 L-glutamate  (intracellular)
   Genes: Zmob_0208 or Zmob_0209 or Zmob_0884

11. L-Glutamate:ammonia ligase (ADP-forming) (MNXR32767_i), EC 6.3.1.2
   H(+) + L-glutamine zwitterion + ADP + phosphate <-> NH4(+) + ATP + L-glutamate  (intracellular)
   Genes: Zmob_1019

12. L-glutamine:D-fructose-6-phosphate isomerase (deaminating) (MNXR37162_i), EC 2.6.1.16
   L-glutamine zwitterion + beta-D-fructofuranose 6-phosphate(2-) <-> 2-ammonio-2-deoxy-D-glucopyranose 6-phosphate(1-) + L-glutamate  (intracellular)
   Genes: Zmob_0760

13. L-Glutamine amidohydrolase (MNXR32746_i), EC 1.4.1.13, 1.4.7.1, 3.5.1.2, 3.5.1.38, 4.3.3.6, 6.3.5.4, 6.3.5.5
   H2O + L-glutamine zwitterion <-> NH4(+) + L-glutamate  (intracellular)
   Genes: Zmob_1019

14. L-aspartate:L-glutamine amido-ligase (AMP-forming) (MNXR33036_i), EC 6.3.5.4
   H2O + ATP + L-glutamine zwitterion + L-aspartate(1-) <-> H(+) + diphosphate(3-) + AMP + L-asparagine zwitterion + L-glutamate  (intracellular)
   Genes: Zmob_1457 or Zmob_0208 or Zmob_0209

15. L-Asparagine amidohydrolase (MNXR842_i), EC 3.5.1.1, 3.5.1.38, 3.5.5.4
   NH4(+) + L-aspartate(1-) <-> L-asparagine zwitterion + H2O  (intracellular)
   Genes: Zmob_1457

16. L-aspartate:ammonia ligase (AMP-forming) (MNXR844_i), EC 6.3.1.1, 6.3.5.4
   H(+) + diphosphate(3-) + AMP + L-asparagine zwitterion <-> NH4(+) + ATP + L-aspartate(1-)  (intracellular)
   Genes: Zmob_1457

17. aspartate racemase (MNXR6487_i), EC 5.1.1.13
   D-aspartate(1-) <-> L-aspartate(1-)  (intracellular)
   Genes: Zmob_0169 or Zmob_0911

18. L-Aspartic acid:oxygen oxidoreductase (deaminating) (MNXR863_i), EC 1.4.3.15, 1.4.3.16, 1.4.3.2
   H2O + dioxygen + L-aspartate(1-) <-> NH4(+) + hydrogen peroxide + oxaloacetate  (intracellular)
   Genes: Zmob_0687

19. L-glutamate:NAD+ oxidoreductase (deaminating) (MNXR32818_i), EC 1.4.1.2, 1.4.1.3, 1.4.1.4
   H2O + NAD(+) + L-glutamate <-> H(+) + NADH(2-) + NH4(+) + 2-oxoglutarate  (intracellular)
   Genes: Zmob_0208 or Zmob_0209 or Zmob_0884

20. L-Glutamate:NADP+ oxidoreductase (deaminating) (MNXR33333_i), EC 1.4.1.13, 1.4.1.2, 1.4.1.3, 1.4.1.4
   H2O + NADP(+) + L-glutamate <-> H(+) + NH4(+) + 2-oxoglutarate + NADPH  (intracellular)
   Genes: Zmob_0208 or Zmob_0209 or Zmob_0884

21. Succinate-semialdehyde:NAD+ oxidoreductase (MNXR4909_i), EC 1.2.1.16, 1.2.1.24
   2 H(+) + NADH(2-) + succinate(2-) <-> 4-oxobutanoate + H2O + NAD(+)  (intracellular)
   Genes: Zmob_1390

22. Succinate-semialdehyde:NADP+ oxidoreductase (MNXR4910_i), EC 1.2.1.16, 1.2.1.79
   2 H(+) + succinate(2-) + NADPH <-> 4-oxobutanoate + H2O + NADP(+)  (intracellular)
   Genes: Zmob_1390

23. L-Citrulline:L-aspartate ligase (AMP-forming) (MNXR783_i), EC 6.3.4.5
   H(+) + diphosphate(3-) + AMP + (N(omega)-L-arginino)succinate(1-) <-> L-citrulline zwitterion + ATP + L-aspartate(1-)  (intracellular)
   Genes: Zmob_0278

24. 2-(Nomega-L-arginino)succinate arginine-lyase (fumarate-forming) (MNXR782_i), EC 4.3.2.1
   L-argininium(1+) + fumarate(2-) <-> (N(omega)-L-arginino)succinate(1-)  (intracellular)
   Genes: Zmob_1376